Path2Models BMID000000142787: Histidine metabolism
Organism: Listeria monocytogenes serotype 4a (strain L99)
10 reactions and 11 genes.
The model assigns no subsystems; reactions are grouped by the KEGG pathway of their KEGG reaction, so a group may be only a fragment of its pathway. Arrows are two-way because the pipeline did not curate directions.

1. 1-(5-phospho-D-ribosyl)-ATP:diphosphate phospho-alpha-D-ribosyl-transferase (MNXR55088_i), EC 2.4.2.17
   ATP + 5-phosphoribosyl diphosphate ⇌ diphosphate(3-) + 1-(5-phospho-D-ribosyl)-ATP  (intracellular)
   Genes: lmo4a_0583 or lmo4a_0584

2. Phosphoribosyl-ATP pyrophosphohydrolase (MNXR4426_i), EC 3.6.1.31
   H(+) + diphosphate(3-) + 1-(5-phosphoribosyl)-5'-AMP ⇌ 1-(5-phospho-D-ribosyl)-ATP + H2O  (intracellular)
   Genes: lmo4a_0576

3. 5-Amino-2-oxopentanoate:2-oxoglutarate aminotransferase (MNXR31722_i), EC 2.6.1.9
   3-(imidazol-4-yl)-2-oxopropyl phosphate(2-) + L-glutamate ⇌ L-histidinol phosphate(1-) + 2-oxoglutarate  (intracellular)
   Genes: lmo4a_1982

4. L-Histidinol-phosphate phosphohydrolase (MNXR2969_i), EC 3.1.3.15
   L-histidinol(1+) + phosphate ⇌ L-histidinol phosphate(1-) + H2O  (intracellular)
   Genes: lmo4a_0585

5. D-erythro-1-(Imidazol-4-yl)glycerol 3-phosphate hydro-lyase (MNXR3090_i), EC 4.2.1.19
   3-(imidazol-4-yl)-2-oxopropyl phosphate(2-) + H2O ⇌ D-erythro-1-(imidazol-4-yl)glycerol 3-phosphate(2-)  (intracellular)
   Genes: lmo4a_0581

6. R04558 (MNXR31741_i), EC 2.4.2.-, 4.1.3.-
   H(+) + D-erythro-1-(imidazol-4-yl)glycerol 3-phosphate(2-) + 5-amino-1-(5-phospho-D-ribosyl)imidazole-4-carboxamide(2-) + L-glutamate ⇌ 5-[(5-phospho-1-deoxy-D-ribulos-1-ylimino)methylamino]-1-(5-phospho-D-ribosyl)imidazole-4-carboxamide + L-glutamine zwitterion  (intracellular)
   Genes: lmo4a_0578 or lmo4a_0580

7. N-(5'-Phospho-D-ribosylformimino)-5-amino-1- (5''-phospho-D-ribosyl)-4-imidazolecarboxamide ketol-isomerase (MNXR4439_i), EC 5.3.1.16
   1-(5-phospho-D-ribosyl)-5-[(5-phospho-D-ribosylamino)methylideneamino]imidazole-4-carboxamide(4-) ⇌ 5-[(5-phospho-1-deoxy-D-ribulos-1-ylimino)methylamino]-1-(5-phospho-D-ribosyl)imidazole-4-carboxamide  (intracellular)
   Genes: lmo4a_0579

8. 1-(5-phospho-D-ribosyl)-AMP 1,6-hydrolase (MNXR4424_i), EC 3.5.4.19
   1-(5-phospho-D-ribosyl)-5-[(5-phospho-D-ribosylamino)methylideneamino]imidazole-4-carboxamide(4-) ⇌ 1-(5-phosphoribosyl)-5'-AMP + H2O  (intracellular)
   Genes: lmo4a_0577

9. L-histidinal:NAD+ oxidoreductase (MNXR59227_i), EC 1.1.1.23
   H2O + L-histidinal + NAD(+) ⇌ 2 H(+) + NADH(2-) + L-histidine zwitterion  (intracellular)
   Genes: lmo4a_0582

10. L-Histidinol:NAD+ oxidoreductase (MNXR58251_i), EC 1.1.1.23
   H(+) + NADH(2-) + L-histidinal ⇌ L-histidinol(1+) + NAD(+)  (intracellular)
   Genes: lmo4a_0582

Genes: lmo4a_0583, lmo4a_0584, lmo4a_0582, lmo4a_0585, lmo4a_1982, lmo4a_0581, lmo4a_0579, lmo4a_0577, lmo4a_0576, lmo4a_0578, lmo4a_0580